A KEGG organism pathway
Organism: Synechococcus elongatus PCC6301 (Prokaryotes > Bacteria > Cyanobacteriota > Synechococcus)
Projected from a reference pathway through KEGG orthologs, so not all of it need apply to this organism.

## Reactions
* Hexadecanoic acid <=> Palmitoyl-CoA. ATP + Hexadecanoic acid + CoA <=> AMP + Palmitoyl-CoA + Diphosphate (R01280, EC 6.2.1.3). Catalysed by long-chain-fatty-acid---CoA ligase: fadD (syc0624_c).
* Primary alcohol <=> Aldehyde. Primary alcohol + NAD+ <=> Aldehyde + NADH + H+ (R00623, EC 1.1.1.1). Catalysed by S-(hydroxymethyl)glutathione dehydrogenase / alcohol dehydrogenase: syc1059_d.
* Aldehyde <=> Fatty acid. Aldehyde + NAD+ + H2O <=> Fatty acid + NADH + H+ (R00631, EC 1.2.1.3). Catalysed by aldehyde dehydrogenase (NAD+): syc1030_d.

This pathway is Fatty acid degradation - Synechococcus elongatus PCC6301.
KEGG pathway syc00071
Class: Metabolism > Lipid metabolism

## Modules complete in this genome
* beta-Oxidation, acyl-CoA synthesis (M00086)
